Path2Models BMID000000141685: Reactions with no subsystem (part 3 of 6)
Organism: Vibrio furnissii (strain DSM 14383 / NCTC 11218)
964 reactions and 685 genes.

reaction | equation | compartment | EC | gene rule | PMID
MNXR61836_i | H(+) + glycine + succinyl-CoA ⇌ CoA + CO(2) + 5-aminolevulinate | intracellular | 2.3.1.37 | MetaCyc_GHFS_3664_MONOMER | -
MNXR63795_i | H(+) + a decanoyl-[acp] + malonyl-CoA ⇌ CoA + CO(2) + a 3-oxo-dodecanoyl-[acp] | intracellular | 2.3.1.41 | MetaCyc_GHFS_122_MONOMER or MetaCyc_GHFS_1517_MONOMER | -
MNXR37883_i | CO(2) + a 3-oxo-dodecanoyl-[acp] + holo-[acyl-carrier protein] ⇌ a decanoyl-[acp] + a malonyl-[acp] | intracellular | 2.3.1.41 | MetaCyc_GHFS_122_MONOMER or MetaCyc_GHFS_1517_MONOMER | -
MNXR23951_i | H(+) + NADH(2-) + a trans-Δ2-decenoyl-[acp] ⇌ a decanoyl-[acp] + NAD(+) | intracellular | 1.3.1.9 | - | -
MNXR23950_i | H(+) + NADH(2-) + a trans oct-2-enoyl-[acp] ⇌ an octanoyl-[acp] + NAD(+) | intracellular | 1.3.1.9 | - | -
MNXR37882_i | CO(2) + a 3-oxo-decanoyl-[acp] + holo-[acyl-carrier protein] ⇌ an octanoyl-[acp] + a malonyl-[acp] | intracellular | 2.3.1.41 | - | -
MNXR63794_i | H(+) + an octanoyl-[acp] + malonyl-CoA ⇌ CoA + CO(2) + a 3-oxo-decanoyl-[acp] | intracellular | 2.3.1.41 | MetaCyc_GHFS_122_MONOMER or MetaCyc_GHFS_1517_MONOMER | -
MNXR23871_i | H(+) + NADPH + a 3-oxo-decanoyl-[acp] ⇌ NADP(+) + an (R)-3-hydroxydecanoyl-[acp] | intracellular | 1.1.1.100 | MetaCyc_GHFS_4487_MONOMER or MetaCyc_GHFS_118_MONOMER or MetaCyc_GHFS_120_MONOMER | -
MNXR20342_i | H2O + a trans-Δ2-decenoyl-[acp] ⇌ an (R)-3-hydroxydecanoyl-[acp] | intracellular | 4.2.1.59 | - | -
3alpha,7alpha,12alpha-trihydroxy-5beta-cholanate:NADP+ 12-oxidoreductase | H(+) + 3alpha,7alpha-dihydroxy-12-oxo-5beta-cholanate + NADPH ⇌ cholate + NADP(+) | intracellular | 1.1.1.176 | - | -
MNXR21502_i | H(+) + NADH(2-) + 3-dehydrocholate ⇌ cholate + NAD(+) | intracellular | 1.1.1.- | - | -
3alpha,7alpha,12alpha-Trihydroxy-5beta-cholanate:NAD+ 7-oxidoreductase | H(+) + NADH(2-) + 3alpha,12alpha-dihydroxy-7-oxo-5beta-cholanate ⇌ cholate + NAD(+) | intracellular | 1.1.1.159 | MetaCyc_GHFS_4302_MONOMER | -
MNXR23949_i | H(+) + NADH(2-) + a trans hex-2-enoyl-[acp] ⇌ a hexanoyl-[acp] + NAD(+) | intracellular | 1.3.1.9 | - | -
MNXR37881_i | CO(2) + a 3-oxo-octanoyl-[acp] + holo-[acyl-carrier protein] ⇌ a malonyl-[acp] + a hexanoyl-[acp] | intracellular | 2.3.1.41 | - | -
MNXR61508_i | CO(2) + a 3-oxoacyl-[acp] + holo-[acyl-carrier protein] ⇌ a malonyl-[acp] + acyl-[acyl-carrier protein] | intracellular | 2.3.1.41 | MetaCyc_GHFS_122_MONOMER or MetaCyc_GHFS_1517_MONOMER | -
MNXR64038_i | a cis-docos-3-enoyl-[acp] + a malonyl-[acp] ⇌ a cis-delta5-3-oxo-C24:1-[acp] + CO(2) + holo-[acyl-carrier protein] | intracellular | 2.3.1.41 | - | -
MNXR64080_i | H(+) + a cis-delta5-3-oxo-C24:1-[acp] + NADPH ⇌ a cis-delta5-3-hydroxyC24:1-[acp] + NADP(+) | intracellular | 1.1.1.100 | MetaCyc_GHFS_4487_MONOMER or MetaCyc_GHFS_118_MONOMER or MetaCyc_GHFS_120_MONOMER | -
MNXR63636_i | H(+) + NADPH + succinyl-CoA ⇌ CoA + 4-oxobutanoate + NADP(+) | intracellular | 1.2.1.76 | MetaCyc_GHFS_1049_MONOMER or MetaCyc_GHFS_2149_MONOMER or MetaCyc_GHFS_2289_MONOMER | -
reduced-riboflavin:NADP+ oxidoreductase | 2 H(+) + riboflavin + NADPH ⇌ H(+) + reduced riboflavin + NADP(+) | intracellular | 1.5.1.30, 1.5.1.41 | MetaCyc_GHFS_67_MONOMER or MetaCyc_GHFS_1023_MONOMER or MetaCyc_GHFS_2263_MONOMER | -
MNXR62516_i | H(+) + H(+) + apo-4'-lycopenoate + NADPH ⇌ apo-4'-lycopenal + H2O + NADP(+) | intracellular | 1.2.1.- | MetaCyc_GHFS_4034_MONOMER or MetaCyc_GHFS_2153_MONOMER | -
aldehyde:NADP+ oxidoreductase | H2O + aldehyde + NADP(+) ⇌ 2 H(+) + NADPH + fatty acid anion | intracellular | 1.2.1.4, 1.2.1.5 | MetaCyc_GHFS_4034_MONOMER or MetaCyc_GHFS_2153_MONOMER | -
Acyl phosphate phosphohydrolase | H(+) + fatty acid anion + phosphate ⇌ acyl monophosphate + H2O | intracellular | 3.6.1.7 | MetaCyc_GHFS_2000_MONOMER | -
Monocarboxylic acid amide amidohydrolase | H2O + monocarboxylic acid amide ⇌ H(+) + NH4(+) + fatty acid anion | intracellular | 3.5.1.4 | MetaCyc_GHFS_3295_MONOMER or MetaCyc_GHFS_3298_MONOMER | -
MNXR63220_i | H2O + fatty aldehyde + NAD(+) ⇌ H(+) + NADH(2-) + fatty acid anion | intracellular | 1.2.1.3 | MetaCyc_GHFS_3151_MONOMER or MetaCyc_GHFS_3665_MONOMER or MetaCyc_GHFS_343_MONOMER | -
MNXR23948_i | H(+) + NADH(2-) + a crotonyl-[acp] ⇌ a butyryl-[acp] + NAD(+) | intracellular | 1.3.1.9 | - | -
MNXR62129_i | H(+) + 5'-S-methyl-5'-thioadenosine + N-butyryl-L-homoserine lactone + holo-[acyl-carrier protein] ⇌ S-adenosyl-L-methionine + a butyryl-[acp] | intracellular | 2.3.1.184 | MetaCyc_GHFS_4324_MONOMER | -
MNXR37817_i | S-adenosyl-L-homocysteine + cobalt-precorrin-5A ⇌ S-adenosyl-L-methionine + cobalt-precorrin-4 | intracellular | 2.1.1.133 | MetaCyc_GHFS_1561_MONOMER | -
MNXR37816_i | H(+) + S-adenosyl-L-methionine + cobalt-precorrin-3 ⇌ S-adenosyl-L-homocysteine + cobalt-precorrin-4 | intracellular | 2.1.1.131 | MetaCyc_GHFS_1561_MONOMER | -
MNXR37815_i | H(+) + S-adenosyl-L-homocysteine + cobalt-precorrin-3 ⇌ S-adenosyl-L-methionine + cobalt-precorrin-2 | intracellular | 2.1.1.151 | - | -
MNXR62408_i | H(+) + 2-O-methylguanosine2251 in 23S rRNA + S-adenosyl-L-homocysteine ⇌ guanosine2251 in 23S rRNA + S-adenosyl-L-methionine | intracellular | 2.1.1.185 | MetaCyc_GHFS_668_MONOMER | -
MNXR5286_i | H(+) + 2 S-adenosyl-L-homocysteine + precorrin-2(7-) ⇌ 2 S-adenosyl-L-methionine + uroporphyrinogen III(8-) | intracellular | 2.1.1.107 | MetaCyc_GHFS_3548_MONOMER | -
MNXR64212_i | H(+) + S-adenosyl-L-homocysteine + a tRNA containing 5-methyluridine54 ⇌ S-adenosyl-L-methionine + a tRNA uridine54 | intracellular | 2.1.1.35 | MetaCyc_GHFS_495_MONOMER | -
MNXR20781_i | S-adenosyl-L-methionine + an inactive ribonucleoside triphosphate reductase ⇌ an active ribonucleoside triphosphate reductase + 5'-deoxyadenosine + L-methionine zwitterion | intracellular | 1.97.1.- | MetaCyc_GHFS_3394_MONOMER | -
MNXR57577_i | 3 H(+) + 5'-deoxyadenosine + formate + L-methionine zwitterion + 4-amino-2-methyl-5-phosphonatomethylpyrimidine(2-) + carbon monoxide ⇌ S-adenosyl-L-methionine + 5-amino-1-(5-phosphonato-D-ribosyl)imidazol-3-ium | intracellular | 4.1.99.17 | MetaCyc_GHFS_383_MONOMER | -
MNXR710_i | H(+) + S-adenosyl-L-homocysteine + menaquinol-8 ⇌ S-adenosyl-L-methionine + 2-demethylmenaquinol-8 | intracellular | 2.1.1.163 | MetaCyc_GHFS_424_MONOMER or MetaCyc_GHFS_425_MONOMER or MetaCyc_GHFS_426_MONOMER | -
MNXR55224_i | H(+) + 1,4-dihydroxy-2-naphthoate + all-trans-Octaprenyl diphosphate ⇌ diphosphate(3-) + CO(2) + 2-demethylmenaquinol-8 | intracellular | 2.5.1.74 | MetaCyc_GHFS_597_MONOMER | -
MNXR63793_i | H(+) + a hexanoyl-[acp] + malonyl-CoA ⇌ CoA + CO(2) + a 3-oxo-octanoyl-[acp] | intracellular | 2.3.1.41 | MetaCyc_GHFS_122_MONOMER or MetaCyc_GHFS_1517_MONOMER | -
MNXR62126_i | H(+) + 5'-S-methyl-5'-thioadenosine + AAI + holo-[acyl-carrier protein] ⇌ S-adenosyl-L-methionine + a 3-oxo-octanoyl-[acp] | intracellular | 2.3.1.184 | MetaCyc_GHFS_4324_MONOMER | -
MNXR23868_i | H(+) + NADPH + a 3-oxo-octanoyl-[acp] ⇌ a (R)-3-hydroxyoctanoyl-[acp] + NADP(+) | intracellular | 1.1.1.100 | MetaCyc_GHFS_4487_MONOMER or MetaCyc_GHFS_118_MONOMER or MetaCyc_GHFS_120_MONOMER | -
MNXR20007_i | H2O + a trans oct-2-enoyl-[acp] ⇌ a (R)-3-hydroxyoctanoyl-[acp] | intracellular | 4.2.1.59 | - | -
RXN-14023 | glycolaldehyde + H(+) + NADPH ⇌ ethylene glycol + NADP(+) | intracellular | - | MetaCyc_GHFS_4034_MONOMER or MetaCyc_GHFS_2153_MONOMER | -
MNXR62894_i | H(+) + 3-oxo-fatty acyl-CoA(4-) + NADPH ⇌ NADP(+) + a (3R)-3-hydroxyacyl-CoA | intracellular | 1.1.1.36 | MetaCyc_GHFS_3434_MONOMER | -
MNXR22956_i | a cis-2-enoyl-CoA + H2O ⇌ a (3R)-3-hydroxyacyl-CoA | intracellular | 4.2.1.17 | MetaCyc_GHFS_4475_MONOMER or MetaCyc_GHFS_4482_MONOMER or MetaCyc_GHFS_4483_MONOMER | -
MNXR22911_i | H2O + a trans-2-enoyl-CoA ⇌ a (3R)-3-hydroxyacyl-CoA | intracellular | 4.2.1.119 | MetaCyc_GHFS_4475_MONOMER or MetaCyc_GHFS_4482_MONOMER or MetaCyc_GHFS_4483_MONOMER | -
MNXR20609_i | a (3R)-3-hydroxyacyl-CoA ⇌ a (3S)-3-hydroxyacyl-CoA | intracellular | 5.1.2.3 | MetaCyc_GHFS_369_MONOMER | -
MNXR20333_i | H2O + a trans-2-enoyl-CoA ⇌ a (3S)-3-hydroxyacyl-CoA | intracellular | 4.2.1.17, 4.2.1.74 | MetaCyc_GHFS_4475_MONOMER or MetaCyc_GHFS_4482_MONOMER or MetaCyc_GHFS_4483_MONOMER | -
MNXR61444_i | H(+) + NADH(2-) + 3-oxo-fatty acyl-CoA(4-) ⇌ a (3S)-3-hydroxyacyl-CoA + NAD(+) | intracellular | 1.1.1.211, 1.1.1.35 | MetaCyc_GHFS_2516_MONOMER | -
MNXR23934_i | H(+) + NADH(2-) + a trans-octadec-2-enoyl-[acp] ⇌ a stearoyl-[acp] + NAD(+) | intracellular | 1.3.1.9 | - | -
MNXR63775_i | H2O + a stearoyl-[acp] ⇌ H(+) + stearate + holo-[acyl-carrier protein] | intracellular | 3.1.2.14 | - | -
MNXR64047_i | a cis-delta13-C32:1-[acp] + a malonyl-[acp] ⇌ a cis-delta15-3-oxo-C34:1-[acp] + CO(2) + holo-[acyl-carrier protein] | intracellular | 2.3.1.41 | - | -
MNXR64051_i | H(+) + a cis-delta15-3-oxo-C34:1-[acp] + NADPH ⇌ a cis-delta15-3-hydroxyC34:1-[acp] + NADP(+) | intracellular | 1.1.1.100 | MetaCyc_GHFS_4487_MONOMER or MetaCyc_GHFS_118_MONOMER or MetaCyc_GHFS_120_MONOMER | -
MNXR62624_i | H(+) + β-ketovaleryl-CoA + NADPH ⇌ (R)-3-hydroxyvaleryl-CoA + NADP(+) | intracellular | 1.1.1.36 | - | -
MNXR63284_i | H(+) + NADPH + acetoacetyl-CoA ⇌ (R)-3-hydroxybutanoyl-CoA(4-) + NADP(+) | intracellular | 1.1.1.36 | - | -
hydrogen:NADP+ oxidoreductase | H(+) + NADPH ⇌ NADP(+) + H2 | intracellular | 1.12.1.2, 1.12.1.3 | MetaCyc_GHFS_2043_MONOMER | -
hydrogen:ferredoxin oxidoreductase | 2 H(+) + reduced ferredoxin ⇌ oxidized ferredoxin + H2 | intracellular | 1.12.7.2, 1.12.99.- | MetaCyc_GHFS_2043_MONOMER | -
hydrogen:NAD+, ferredoxin oxidoreductase | 5 H(+) + NADH(2-) + 2 reduced ferredoxin ⇌ 2 oxidized ferredoxin + NAD(+) + 2 H2 | intracellular | 1.12.1.4 | MetaCyc_GHFS_2043_MONOMER | -
plastocyanin:ferredoxin oxidoreductase (light-dependent) | reduced ferredoxin + an oxidized plastocyanin ⇌ oxidized ferredoxin + hnu + a reduced plastocyanin | intracellular | 1.97.1.12 | - | -
MNXR26753_i | 2 plastoquinol-9 + dioxygen ⇌ 2 plastoquinone-9 + 2 H2O + 4 hnu | intracellular | 1.10.3.9 | - | -
MNXR62581_i | H(+) + plastoquinone-9 + NADPH ⇌ plastoquinol-9 + NADP(+) | intracellular | 1.6.5.2 | - | -
Plastoquinol:oxidized-plastocyanin oxidoreductase | 2 H(+) + plastoquinol-9 + 2 an oxidized plastocyanin ⇌ 4 H(+) + plastoquinone-9 + 2 a reduced plastocyanin | intracellular | 1.10.9.1, 1.10.99.1 | - | -
MNXR21508_i | H(+) + an enoylglutaryl-[acp] methyl ester + NADPH ⇌ a glutaryl-[acp] methyl ester + NADP(+) | intracellular | 1.3.1.10 | - | -
MNXR37413_i | a 3-oxo-pimelyl-[acp] methyl ester + CO(2) + holo-[acyl-carrier protein] ⇌ a glutaryl-[acp] methyl ester + a malonyl-[acp] | intracellular | 2.3.1.41 | - | -
MNXR64034_i | a cis-delta11-C30:1-[acp] + a malonyl-[acp] ⇌ a cis-delta13-3-oxo-C32:1-[acp] + CO(2) + holo-[acyl-carrier protein] | intracellular | 2.3.1.41 | - | -
MNXR64039_i | H(+) + a cis-delta13-3-oxo-C32:1-[acp] + NADPH ⇌ a cis-delta13-3-hydroxyC32:1-[acp] + NADP(+) | intracellular | 1.1.1.100 | MetaCyc_GHFS_4487_MONOMER or MetaCyc_GHFS_118_MONOMER or MetaCyc_GHFS_120_MONOMER | -
MNXR21512_i | H(+) + an enoylpimelyl-[acp] methyl ester + NADPH ⇌ a pimelyl-[acp] methyl ester + NADP(+) | intracellular | 1.3.1.10 | - | -
MNXR21513_i | H(+) + a pimelyl-[acp] + methanol ⇌ a pimelyl-[acp] methyl ester + H2O | intracellular | 3.1.1.85 | - | -
NADPH:acceptor oxidoreductase | H(+) + NADPH + an oxidized electron acceptor ⇌ AH2 + NADP(+) | intracellular | 1.6.99.1, 1.6.99.6 | MetaCyc_GHFS_3139_MONOMER | -
hydrogen:(acceptor) oxidoreductase | AH2 ⇌ an oxidized electron acceptor + H2 | intracellular | 1.12.1.2, 1.12.2.1, 1.12.99.6 | MetaCyc_GHFS_2043_MONOMER | -
MNXR63514_i | 2 H2O + a palmitoleoyl-[acp] + an oxidized electron acceptor ⇌ AH2 + dioxygen + a palmitoyl-[acp] | intracellular | 1.14.99.- | MetaCyc_GHFS_3419_MONOMER | -
formate:acceptor oxidoreductase | H(+) + formate + an oxidized electron acceptor ⇌ CO(2) + AH2 | intracellular | 1.1.99.33 | MetaCyc_GHFS_4103_MONOMER or MetaCyc_GHFS_1875_MONOMER or MetaCyc_GHFS_1876_MONOMER or MetaCyc_GHFS_1877_MONOMER or MetaCyc_GHFS_2035_MONOMER or MetaCyc_GHFS_2036_MONOMER | -
donor:hydrogen-peroxide oxidoreductase | 2 H2O + an oxidized electron acceptor ⇌ hydrogen peroxide + AH2 | intracellular | 1.11.1.16, 1.11.1.21, 1.11.1.7 | MetaCyc_GHFS_2008_MONOMER | -
MNXR62000_i | pyruvate + AH2 ⇌ (S)-lactate + an oxidized electron acceptor | intracellular | - | MetaCyc_GHFS_3900_MONOMER or MetaCyc_GHFS_1836_MONOMER | -
MNXR62003_i | AH2 + 3'-ketolactose ⇌ an oxidized electron acceptor + alpha-lactose | intracellular | 1.1.99.13 | - | -
MNXR62777_i | H(+) + AH2 + N-methylmyosmine ⇌ (S)-nicotine + an oxidized electron acceptor | intracellular | 1.3.99.- | - | -
MNXR62780_i | H2O + an oxidized electron acceptor + 4-oxo-4-(pyridin-3-yl)butanoate ⇌ AH2 + 4-(6-hydroxypyridin-3-yl)-4-oxobutanoate | intracellular | - | - | -
ammonia:acceptor oxidoreductase | AH2 + hydroxylamine ⇌ NH4(+) + H2O + an oxidized electron acceptor | intracellular | 1.7.99.1 | MetaCyc_GHFS_4354_MONOMER | -
Cystathionine L-homocysteine-lyase (deaminating) | H2O + cystathionine ⇌ homocysteine zwitterion + NH4(+) + pyruvate | intracellular | 4.4.1.8 | vfu_A01668 or vfu_A03015 or vfu_B01508 | -
MNXR2930_i | H(+) + 2 L-methionine zwitterion ⇌ S-methyl-L-methionine zwitterion + homocysteine zwitterion | intracellular | 2.1.1.10 | MetaCyc_GHFS_3683_MONOMER or MetaCyc_GHFS_2207_MONOMER | -
MNXR24220_i | 7 H(+) + nitrite + 6 a reduced cytochrome c552 ⇌ 6 an oxidized cytochrome c552 + NH4(+) + 2 H2O | intracellular | 1.7.2.2 | MetaCyc_GHFS_1567_MONOMER or MetaCyc_GHFS_1568_MONOMER | -
MNXR24226_i | H(+) + NH4(+) ⇌ NH4(+) | intracellular | - | - | -
MNXR57681_i | pyrazinecarboxamide + H2O ⇌ pyrazine-2-carboxylate + NH4(+) | intracellular | 3.5.1.-, 3.5.1.19 | MetaCyc_GHFS_3449_MONOMER | -
MNXR37222_i | 4 H(+) + H2O + 4 porphobilinogen(1-) ⇌ 4 H(+) + 4 NH4(+) + hydroxymethylbilane | intracellular | 2.5.1.61 | MetaCyc_GHFS_447_MONOMER | -
MNXR32575_i | H2O + uroporphyrinogen III(8-) ⇌ hydroxymethylbilane | intracellular | 4.2.1.75 | MetaCyc_GHFS_446_MONOMER | -
MNXR22523_i | H2O + an oxidized amicyanin + methylammonium ⇌ NH4(+) + a reduced amicyanin + formaldehyde | intracellular | 1.4.9.1 | MetaCyc_GHFS_2002_MONOMER or MetaCyc_GHFS_2005_MONOMER | -
methanol:hydrogen-peroxide oxidoreductase | 2 H2O + formaldehyde ⇌ methanol + hydrogen peroxide | intracellular | 1.11.1.21, 1.11.1.6, 1.11.1.7 | vfu_A02021 | -
MNXR63976_i | H2O + methyl β-D-glucoside 6-phosphate ⇌ methanol + beta-D-glucose 6-phosphate(2-) | intracellular | 3.2.1.86 | MetaCyc_GHFS_1492_MONOMER | -
MNXR24841_i | H2O + alpha,alpha-trehalose 6-phosphate(2-) ⇌ beta-D-glucose + beta-D-glucose 6-phosphate(2-) | intracellular | 3.2.1.93 | MetaCyc_GHFS_2634_MONOMER | -
MNXR39733_i | beta-D-glucose + alpha-maltoheptaose ⇌ alpha-maltohexaose + beta-maltose | intracellular | - | MetaCyc_GHFS_4080_MONOMER | -
MNXR62566_i | linear maltodextrin + alpha-D-glucose ⇌ linear maltodextrin + beta-maltose | intracellular | 2.4.1.25 | MetaCyc_GHFS_4080_MONOMER | -
1,4-alpha-D-Glucan:orthophosphate alpha-D-glucosyltransferase | linear maltodextrin + phosphate ⇌ linear maltodextrin + alpha-D-glucose 1-phosphate(2-) | intracellular | 2.4.1.1 | MetaCyc_GHFS_4079_MONOMER | -
MNXR63227_i | H2O + glycogen ⇌ linear maltodextrin | intracellular | 3.2.1.68 | MetaCyc_GHFS_4108_MONOMER | -
MNXR61837_i | linear maltodextrin ⇌ a maltooligosyl-trehalose | intracellular | 5.4.99.15 | - | -
MNXR61690_i | alpha,alpha-trehalose + linear maltodextrin ⇌ a maltooligosyl-trehalose | intracellular | 3.2.1.141 | MetaCyc_GHFS_3624_MONOMER | -
MNXR62565_i | starch + H2O ⇌ D-glucopyranose + linear maltodextrin + beta-maltose | intracellular | 3.2.1.- | MetaCyc_GHFS_3624_MONOMER | -
MNXR39730_i | beta-D-glucose + alpha-maltotetraose ⇌ alpha-maltotriose + beta-maltose | intracellular | 2.4.1.25 | MetaCyc_GHFS_4080_MONOMER | -
MNXR37180_i | CoA + 1-O-acetylmaltose ⇌ acetyl-CoA(4-) + beta-maltose | intracellular | 2.3.1.79 | MetaCyc_GHFS_2268_MONOMER | -
MNXR61672_i | starch + H2O ⇌ glucose + beta-maltose | intracellular | 3.2.1.1 | MetaCyc_GHFS_3624_MONOMER | -
MNXR39720_i | H2O + alpha-maltotriose ⇌ beta-maltose + alpha-D-glucose | intracellular | 3.2.1.20 | - | -
MNXR22483_i | a long-linear glucan + alpha-D-glucose ⇌ a short glucan | intracellular | 2.4.1.25 | MetaCyc_GHFS_4080_MONOMER | -
MNXR22480_i | H2O + a long-linear glucan ⇌ a short glucan | intracellular | 3.2.1.1 | MetaCyc_GHFS_3624_MONOMER | -
MNXR63885_i | phosphate + alpha-D-glucose ⇌ alpha-D-glucose 1-phosphate(2-) + alpha-D-glucose | intracellular | 2.4.1.1 | MetaCyc_GHFS_4079_MONOMER | -
MNXR61734_i | H2O + alpha-D-glucose ⇌ alpha-maltohexaose + alpha-D-glucose | intracellular | 3.2.1.1, 3.2.1.98 | MetaCyc_GHFS_3624_MONOMER | -
MNXR61869_i | H2O + alpha-D-glucose ⇌ alpha-maltopentaose + alpha-D-glucose | intracellular | 3.2.1.1 | MetaCyc_GHFS_3624_MONOMER | -
MNXR61970_i | alpha-D-glucose ⇌ glycogen | intracellular | 2.4.1.18 | MetaCyc_GHFS_4081_MONOMER | -
MNXR61973_i | limit dextrin + alpha-D-glucose 1-phosphate(2-) ⇌ glycogen + phosphate | intracellular | 2.4.1.1 | MetaCyc_GHFS_4079_MONOMER | -
MNXR37145_i | alpha-maltotetraose + alpha-D-glucose 1-phosphate(2-) ⇌ glycogen + phosphate | intracellular | 2.4.1.1 | MetaCyc_GHFS_4079_MONOMER | -
MNXR14470_i | H2O + nigerose ⇌ 2 alpha-D-glucose | intracellular | 3.2.1.-, 3.2.1.20, 3.2.1.3 | MetaCyc_GHFS_148_MONOMER | -
MNXR61972_i | ADP + alpha-D-glucose ⇌ ADP-D-glucose + alpha-D-glucose | intracellular | 2.4.1.21 | MetaCyc_GHFS_1617_MONOMER | -
MNXR37560_i | a linear malto-oligosaccharide + phosphate ⇌ a linear malto-oligosaccharide + alpha-D-glucose 1-phosphate(2-) | intracellular | 2.4.1.1 | MetaCyc_GHFS_4079_MONOMER | -
MNXR37839_i | alpha-D-glucose 1-phosphate(2-) ⇌ a debranched limit dextrin + phosphate | intracellular | 2.4.1.1 | MetaCyc_GHFS_4079_MONOMER | -
MNXR19762_i | beta-D-glucose + a debranched limit dextrin ⇌ a limit dextrin with short branches + H2O | intracellular | 3.2.1.33 | - | -
MNXR63669_i | limit dextrin ⇌ a limit dextrin with short branches | intracellular | 2.4.1.25 | MetaCyc_GHFS_4080_MONOMER | -
MNXR63884_i | H2O + limit dextrin ⇌ alpha-maltotetraose + a debranched limit dextrin | intracellular | 3.2.1.33 | MetaCyc_GHFS_4108_MONOMER | -
MNXR39737_i | alpha-maltotriose + alpha-D-glucose 1-phosphate(2-) ⇌ alpha-maltotetraose + phosphate | intracellular | 2.4.1.1 | MetaCyc_GHFS_4079_MONOMER | -
MNXR37629_i | a long-linear glucan + phosphate ⇌ a long-linear glucan + alpha-D-glucose 1-phosphate(2-) | intracellular | 2.4.1.1 | MetaCyc_GHFS_4079_MONOMER | -
MNXR22479_i | a large-branched glucan + H2O ⇌ a long-linear glucan | intracellular | 3.2.1.41 | MetaCyc_GHFS_562_MONOMER | -
MNXR37313_i | beta-D-glucose 1-phosphate(2-) ⇌ alpha-D-glucose 1-phosphate(2-) | intracellular | - | - | -
D-Glucose-1-phosphate phosphohydrolase | H2O + alpha-D-glucose 1-phosphate(2-) ⇌ D-glucopyranose + phosphate | intracellular | 3.1.3.10 | - | -
MNXR62592_i | alpha-maltotriose + glucan ⇌ D-glucopyranose + glucan | intracellular | 2.4.1.25 | MetaCyc_GHFS_4080_MONOMER | -
MNXR61984_i | H2O + acetyl-CoA(4-) + acetoacetyl-CoA ⇌ H(+) + CoA + (3S)-3-hydroxy-3-methylglutaryl-CoA(5-) | intracellular | 2.3.3.10 | - | -
MNXR63875_i | a biotinylated [BCCP dimer] + malonyl-CoA ⇌ a carboxylated-biotinylated [BCCP dimer] + acetyl-CoA(4-) | intracellular | 6.4.1.2 | MetaCyc_GHFS_1086_MONOMER or MetaCyc_GHFS_2565_MONOMER | -
MNXR20175_i | H(+) + a carboxylated-biotinylated [BCCP dimer] + ADP + phosphate ⇌ ATP + bicarbonate + a biotinylated [BCCP dimer] | intracellular | 6.3.4.14 | MetaCyc_GHFS_82_MONOMER | -
MNXR61852_i | H(+) + ADP + phosphate + malonyl-CoA ⇌ acetyl-CoA(4-) + ATP + bicarbonate | intracellular | 6.4.1.2 | MetaCyc_GHFS_4476_MONOMER or MetaCyc_GHFS_81_MONOMER or MetaCyc_GHFS_82_MONOMER or MetaCyc_GHFS_1086_MONOMER or MetaCyc_GHFS_2565_MONOMER | -
MNXR6776_i | oxaloacetate + phosphate ⇌ bicarbonate + phosphoenolpyruvate | intracellular | 4.1.1.31 | MetaCyc_GHFS_622_MONOMER | -
MNXR61460_i | H(+) + NADH(2-) + bicarbonate + propanoyl-CoA ⇌ CoA + H2O + 2-methyl-3-oxopropanoate + NAD(+) | intracellular | 1.2.1.27 | MetaCyc_GHFS_4480_MONOMER | -
RXN0-7024 | (-)-ureidoglycolate + NAD(+) ⇌ oxalurate + NADH(2-) + H(+) | intracellular | - | - | -
MNXR62331_i | H(+) + NADH(2-) + bicarbonate + propanoyl-CoA ⇌ CoA + H2O + NAD(+) + (S)-methylmalonate semialdehyde | intracellular | 1.2.1.27 | - | -
RXN-14056 | (R)-methylmalonate-semialdehyde ⇌ (S)-methylmalonate semialdehyde | intracellular | - | - | -
MNXR21100_i | H(+) + NADH(2-) + 3-methoxy-4-hydroxyphenylglycolaldehyde ⇌ 3-methoxy-4-hydroxyphenylglycol + NAD(+) | intracellular | 1.1.1.1 | MetaCyc_GHFS_4467_MONOMER or MetaCyc_GHFS_4498_MONOMER or MetaCyc_GHFS_1311_MONOMER | -
MNXR22914_i | H(+) + NADH(2-) + 3-methylthiopropanal ⇌ 3-methylthiopropanol + NAD(+) | intracellular | 1.1.1.1 | MetaCyc_GHFS_4467_MONOMER or MetaCyc_GHFS_4498_MONOMER or MetaCyc_GHFS_1311_MONOMER | -
Secondary_alcohol:NAD+ oxidoreductase | H(+) + NADH(2-) + ketone ⇌ a secondary alcohol + NAD(+) | intracellular | 1.1.1.1, 1.1.1.- | MetaCyc_GHFS_4467_MONOMER or MetaCyc_GHFS_4498_MONOMER or MetaCyc_GHFS_307_MONOMER or MetaCyc_GHFS_1311_MONOMER | -
RXN66-478 | phytol + NAD(+) ⇌ phytenal: C20H38O + NADH(2-) + H(+) | intracellular | - | MetaCyc_GHFS_4467_MONOMER or MetaCyc_GHFS_4498_MONOMER or MetaCyc_GHFS_1311_MONOMER | -
3-Methylbutanol:NAD(P) oxidoreductase | H(+) + NADH(2-) + 3-methylbutanal ⇌ isoamylol + NAD(+) | intracellular | 1.1.1.1, 1.1.1.265 | MetaCyc_GHFS_4467_MONOMER or MetaCyc_GHFS_4498_MONOMER or MetaCyc_GHFS_1311_MONOMER | -
MNXR22689_i | H(+) + NADH(2-) + 3-indoleglycolaldehyde ⇌ NAD(+) + indole-3-glycol | intracellular | 1.1.1.1 | MetaCyc_GHFS_4467_MONOMER or MetaCyc_GHFS_4498_MONOMER or MetaCyc_GHFS_1311_MONOMER | -
MNXR22908_i | H(+) + NADH(2-) + 2-methylbutanal ⇌ 2-methylbutan-1-ol + NAD(+) | intracellular | 1.1.1.1 | MetaCyc_GHFS_4467_MONOMER or MetaCyc_GHFS_4498_MONOMER or MetaCyc_GHFS_1311_MONOMER | -
MNXR21032_i | H(+) + NADH(2-) + (5-hydroxyindol-3-yl)acetaldehyde ⇌ NAD(+) + 5-hydroxytryptophol | intracellular | 1.1.1.1 | MetaCyc_GHFS_4467_MONOMER or MetaCyc_GHFS_4498_MONOMER or MetaCyc_GHFS_1311_MONOMER | -
MNXR22917_i | H(+) + NADH(2-) + a [2-oxoglutarate dehydrogenase E2 protein] N6-lipoyl-L-lysine ⇌ a [2-oxoglutarate dehydrogenase E2 protein] N6-dihydrolipoyl-L-lysine + NAD(+) | intracellular | 1.8.1.4 | MetaCyc_GHFS_3987_MONOMER or MetaCyc_GHFS_882_MONOMER or MetaCyc_GHFS_1249_MONOMER | -
MNXR63852_i | H(+) + a [2-oxoglutarate dehydrogenase E2 protein] N6-dihydrolipoyl-L-lysine + succinyl-CoA ⇌ CoA + a [2-oxoglutarate dehydrogenase E2 protein] N6-S-succinyldihydrolipoyl-L-lysine | intracellular | 2.3.1.61 | MetaCyc_GHFS_1249_MONOMER | -
MNXR19607_i | 2 H(+) + a [2-oxoglutarate dehydrogenase E2 protein] N6-lipoyl-L-lysine + 2-oxoglutarate ⇌ a [2-oxoglutarate dehydrogenase E2 protein] N6-S-succinyldihydrolipoyl-L-lysine + CO(2) | intracellular | 1.2.4.2 | MetaCyc_GHFS_1249_MONOMER | -
MNXR64045_i | a cis-delta5-C24:1-[acp] + a malonyl-[acp] ⇌ a cis-delta7-3-oxo-C26:1-[acp] + CO(2) + holo-[acyl-carrier protein] | intracellular | 2.3.1.41 | - | -
MNXR64052_i | H(+) + a cis-delta7-3-oxo-C26:1-[acp] + NADPH ⇌ a cis-delta7-3-hydroxyC26:1-[acp] + NADP(+) | intracellular | 1.1.1.100 | MetaCyc_GHFS_4487_MONOMER or MetaCyc_GHFS_118_MONOMER or MetaCyc_GHFS_120_MONOMER | -
MNXR27149_i | H(+) + 3-keto-beta-D-galactose + NADPH ⇌ beta-D-galactose + NADP(+) | intracellular | 1.1.1.- | - | -
MNXR8754_i | beta-D-galactose ⇌ alpha-D-galactose | intracellular | 5.1.3.3, 5.1.3.- | MetaCyc_GHFS_2456_MONOMER or MetaCyc_GHFS_2808_MONOMER | -
MNXR20373_i | H(+) + alpha-D-galactose 1-phosphate(2-) + ADP ⇌ ATP + alpha-D-galactose | intracellular | 2.7.1.6 | MetaCyc_GHFS_1187_MONOMER | -
MNXR21524_i | stachyose + H2O ⇌ alpha-D-galactose + raffinose | intracellular | 3.2.1.22 | MetaCyc_GHFS_1650_MONOMER | -
MNXR62547_i | A + alpha-D-galactose ⇌ H2O + alpha-D-galactoside | intracellular | 3.2.1.22 | MetaCyc_GHFS_1650_MONOMER | -
MNXR20123_i | H2O + beta-melibiose ⇌ beta-D-glucose + alpha-D-galactose | intracellular | 3.2.1.22 | MetaCyc_GHFS_1650_MONOMER | -
MNXR61839_i | H2O + 6-phosphonato-beta-D-glucosyl-(1->4)-D-glucose(2-) ⇌ beta-D-glucose + beta-D-glucose 6-phosphate(2-) | intracellular | 3.2.1.86 | MetaCyc_GHFS_1492_MONOMER | -
MNXR61892_i | H2O + alpha-lactose ⇌ beta-D-glucose + beta-D-galactose | intracellular | 3.2.1.108, 3.2.1.23 | MetaCyc_GHFS_1795_MONOMER or MetaCyc_GHFS_2073_MONOMER | -
3-Ketolactose galactohydrolase | H2O + 3'-ketolactose ⇌ beta-D-glucose + 3-keto-beta-D-galactose | intracellular | 3.2.1.23 | MetaCyc_GHFS_2073_MONOMER | -
MNXR22116_i | H2O + XXLG xyloglucan oligosaccharide ⇌ beta-D-galactose + XXXG xyloglucan oligosaccharide | intracellular | 3.2.1.23 | MetaCyc_GHFS_2073_MONOMER | -
MNXR22117_i | H2O + XLXG xyloglucan oligosaccharide ⇌ beta-D-galactose + XXXG xyloglucan oligosaccharide | intracellular | 3.2.1.23 | MetaCyc_GHFS_2073_MONOMER | -
MNXR22118_i | 2 H2O + XLLG xyloglucan oligosaccharide ⇌ 2 beta-D-galactose + XXXG xyloglucan oligosaccharide | intracellular | 3.2.1.23 | MetaCyc_GHFS_2073_MONOMER | -
MNXR61701_i | H2O + a beta-D-galactoside ⇌ beta-D-galactose + a non galactosylated galactose acceptor | intracellular | 3.2.1.23 | MetaCyc_GHFS_1795_MONOMER or MetaCyc_GHFS_2073_MONOMER | -
MNXR6513_i | H2O + raffinose ⇌ sucrose + alpha-D-galactose | intracellular | 3.2.1.-, 3.2.1.22 | MetaCyc_GHFS_1650_MONOMER | -
5,6,7,8-tetrahydropteridine:NADP+ oxidoreductase | H(+) + 6,7-dihydropteridine + NADPH ⇌ 5,6,7,8-tetrahydropteridine + NADP(+) | intracellular | 1.5.1.34 | MetaCyc_GHFS_1792_MONOMER | -
MNXR64079_i | H(+) + a cis,cis-delta17,29-3-oxo-C48:2-[acp] + NADPH ⇌ a cis,cis-delta17,29-3-hydroxyC48:2-[acp] + NADP(+) | intracellular | 1.1.1.100 | MetaCyc_GHFS_4487_MONOMER or MetaCyc_GHFS_118_MONOMER or MetaCyc_GHFS_120_MONOMER | -
MNXR64021_i | H(+) + a cis-delta11-3-oxo-C30:1-[acp] + NADPH ⇌ a cis-delta11-3-hydroxyC30:1-[acp] + NADP(+) | intracellular | 1.1.1.100 | MetaCyc_GHFS_4487_MONOMER or MetaCyc_GHFS_118_MONOMER or MetaCyc_GHFS_120_MONOMER | -
MNXR24381_i | a (1'-hydroxy-3',5'-dioxo-2'-(3''-oxobutanoyl)cyclohexyl)-3,5-dioxohexanethioate-[PKS-acp] + NADPH ⇌ a (1',5'-dihydroxy-3'-oxo-2'-(3''-oxobutanoyl)cyclohexyl)-3,5-dioxohexanethioate-[PKS-acp] + NADP(+) | intracellular | 1.3.1.- | MetaCyc_GHFS_3622_MONOMER or MetaCyc_GHFS_4214_MONOMER or MetaCyc_GHFS_966_MONOMER | -
MNXR64012_i | H(+) + a cis-delta19-3-oxo-C38:1-[acp] + NADPH ⇌ a cis-delta19-3-hydroxyC38:1-[acp] + NADP(+) | intracellular | 1.1.1.100 | MetaCyc_GHFS_4487_MONOMER or MetaCyc_GHFS_118_MONOMER or MetaCyc_GHFS_120_MONOMER | -
MNXR64031_i | H(+) + a cis,cis-delta13,25-3-oxo-C44:2-[acp] + NADPH ⇌ a cis,cis-delta13,25-3-hydroxyC44:2-[acp] + NADP(+) | intracellular | 1.1.1.100 | MetaCyc_GHFS_4487_MONOMER or MetaCyc_GHFS_118_MONOMER or MetaCyc_GHFS_120_MONOMER | -
NADPH:quinone oxidoreductase | H(+) + a quinone + NADPH ⇌ a quinol + NADP(+) | intracellular | 1.6.5.10, 1.6.5.2 | MetaCyc_GHFS_3139_MONOMER or MetaCyc_GHFS_2928_MONOMER | -
MNXR37177_i | a quinone + (S)-malate ⇌ a quinol + oxaloacetate | intracellular | 1.1.5.4 | MetaCyc_GHFS_3054_MONOMER | -
MNXR62608_i | CO(2) + phosphoenolpyruvate + IDP ⇌ ITP(3-) + oxaloacetate | intracellular | 4.1.1.32 | MetaCyc_GHFS_517_MONOMER or MetaCyc_GHFS_622_MONOMER | -
MNXR61478_i | H2O + oxaloacetate + propanoyl-CoA ⇌ H(+) + CoA + (2S,3S)-2-methylcitrate(3-) | intracellular | 2.3.3.5 | MetaCyc_GHFS_1807_MONOMER | -
MNXR23892_i | H(+) + a 3-oxo-cis-vaccenoyl-[acp] + NADPH ⇌ a (R)-3-hydroxy-cis-vaccenoyl-[acp] + NADP(+) | intracellular | 1.1.1.100 | MetaCyc_GHFS_4487_MONOMER or MetaCyc_GHFS_118_MONOMER or MetaCyc_GHFS_120_MONOMER | -
MNXR23893_i | a (R)-3-hydroxy-cis-vaccenoyl-[acp] ⇌ a cis-vaccen-2-enoyl-[acp] + H2O | intracellular | 4.2.1.59 | - | -
NADPH2:quinone oxidoreductase | a quinone + NADPH ⇌ NADP(+) + semiquinone | intracellular | 1.6.5.5 | MetaCyc_GHFS_2928_MONOMER | -
MNXR20965_i | H(+) + a 3-oxo-cis-Δ7-tetradecenoyl-[acp] + NADPH ⇌ a 3R-hydroxy cis Δ7-tetradecenoyl-[acp] + NADP(+) | intracellular | 1.1.1.100 | MetaCyc_GHFS_4487_MONOMER or MetaCyc_GHFS_118_MONOMER or MetaCyc_GHFS_120_MONOMER | -
MNXR20966_i | a 3R-hydroxy cis Δ7-tetradecenoyl-[acp] ⇌ a trans-Δ3-cis-Δ7-tetradecenoyl-[acp] + H2O | intracellular | 4.2.1.59 | - | -
MNXR64085_i | H(+) + a cis,cis-delta11,29-3-oxo-C48:2-[acp] + NADPH ⇌ a cis,cis-delta11,29-3-hydroxy C48:2-[acp] + NADP(+) | intracellular | 1.1.1.100 | MetaCyc_GHFS_4487_MONOMER or MetaCyc_GHFS_118_MONOMER or MetaCyc_GHFS_120_MONOMER | -
MNXR64074_i | H(+) + a cis,cis-delta21,39-3-oxo-C58:2-[acp] + NADPH ⇌ a cis,cis-delta21,39-3-hydroxyC58:2-[acp] + NADP(+) | intracellular | 1.1.1.100 | MetaCyc_GHFS_4487_MONOMER or MetaCyc_GHFS_118_MONOMER or MetaCyc_GHFS_120_MONOMER | -
3-succinoylsemialdehyde-pyridine dehydrogenase | 2 H(+) + NADPH + 4-oxo-4-(pyridin-3-yl)butanoate ⇌ 4-oxo-4-(pyridin-3-yl)butanal + H2O + NADP(+) | intracellular | 1.2.1.83 | - | -
pesudooxynicotine oxidase | H2O + dioxygen + pseudooxynicotine ⇌ 4-oxo-4-(pyridin-3-yl)butanal + hydrogen peroxide + methylammonium | intracellular | 1.4.3.24 | - | -
MNXR64040_i | H(+) + a cis,cis-delta7,19-3-oxo-C38:2-[acp] + NADPH ⇌ a cis,cis-delta7,19-3-hydroxyC38:2-[acp] + NADP(+) | intracellular | 1.1.1.100 | MetaCyc_GHFS_4487_MONOMER or MetaCyc_GHFS_118_MONOMER or MetaCyc_GHFS_120_MONOMER | -
MNXR21510_i | H(+) + a 3-oxo-pimelyl-[acp] methyl ester + NADPH ⇌ a 3R-hydroxypimelyl-[acp] methyl ester + NADP(+) | intracellular | 1.1.1.100 | MetaCyc_GHFS_4487_MONOMER or MetaCyc_GHFS_118_MONOMER or MetaCyc_GHFS_120_MONOMER | -
MNXR21511_i | a 3R-hydroxypimelyl-[acp] methyl ester ⇌ an enoylpimelyl-[acp] methyl ester + H2O | intracellular | 4.2.1.59 | - | -